Path2Models BMID000000142257: Propanoate metabolism
Organism: Alteromonas macleodii AltDE1
17 reactions and 23 genes.
The model assigns no subsystems; reactions are grouped by the KEGG pathway of their KEGG reaction, so a group may be only a fragment of its pathway. Arrows are two-way because the pipeline did not curate directions.

- CoA + acetoacetyl-CoA(4-) ⇌ 2 acetyl-CoA(4-) in the intracellular. Acetyl-CoA:acetyl-CoA C-acetyltransferase (EC 2.3.1.16, 2.3.1.9), encoded by amad1_08490 or amad1_09185.
- CoA + 3-oxopropanoate + NAD(+) ⇌ NADH(2-) + CO(2) + acetyl-CoA(4-) in the intracellular. 3-Oxopropanoate:NAD+ oxidoreductase (decarboxylating, CoA-acetylating) (EC 1.2.1.-, 1.2.1.18, 1.2.1.27), encoded by amad1_16530 or amad1_17270.
- CO(2) + acetyl-CoA(4-) + NADPH ⇌ CoA + 3-oxopropanoate + NADP(+) in the intracellular. 3-Oxopropanoate:NADP+ oxidoreductase (decarboxylating, CoA-acetylating) (EC 1.2.1.-, 1.2.1.18), encoded by amad1_16530 or amad1_17270.
- H(+) + malonyl-CoA(5-) + NADPH ⇌ CoA + 3-oxopropanoate + NADP(+) in the intracellular. 3-oxopropanoate:NADP+ oxidoreductase (CoA-malonylating) (EC 1.2.1.-, 1.2.1.18, 1.2.1.75), encoded by amad1_16530 or amad1_17270.
- H(+) + malonyl-CoA(5-) + ADP + phosphate ⇌ acetyl-CoA(4-) + ATP + bicarbonate in the intracellular. Acetyl-CoA:carbon-dioxide ligase (ADP-forming) (EC 6.4.1.2), encoded by amad1_04905 or amad1_12655 or amad1_19370 or amad1_19375.
- CoA + NAD(+) + (S)-methylmalonate semialdehyde ⇌ NADH(2-) + CO(2) + propionyl-CoA(4-) in the intracellular. (S)-Methylmalonate semialdehyde:NAD+ oxidoreductase (CoA-propanoylating) (EC 1.2.1.27), encoded by amad1_16530 or amad1_17270.
- H(+) + NADH(2-) + (R)-methylmalonyl-CoA(5-) ⇌ CoA + NAD(+) + (S)-methylmalonate semialdehyde in the intracellular. 3-Oxopropanoate:NAD+ oxidoreductase (decarboxylating, CoA-acetylating) (EC 1.2.1.18), encoded by amad1_16530 or amad1_17270.
- CoA + propanoyl phosphate ⇌ propionyl-CoA(4-) + phosphate in the intracellular. propanoyl-CoA:phosphate propanoyltransferase (EC 2.3.1.8, 2.3.1.n10), encoded by amad1_07570.
- H(+) + AMP + propionyl-CoA(4-) ⇌ CoA + propanoyl-AMP(1-) in the intracellular. Propionyladenylate:CoA propionyltransferase (EC 6.2.1.1, 6.2.1.17), encoded by amad1_07520 or amad1_17525.
- H(+) + ATP + propionate ⇌ diphosphate(3-) + propanoyl-AMP(1-) in the intracellular. ATP:propanoate adenylyltransferase (EC 2.8.3.1, 6.2.1.1, 6.2.1.17), encoded by amad1_07520 or amad1_17525.
- H2O + acryloyl-CoA(4-) ⇌ 3-hydroxypropanoyl-CoA(4-) in the intracellular. 3-Hydroxypropionyl-CoA hydro-lyase (EC 4.2.1.116, 4.2.1.17), encoded by amad1_02940 or amad1_06670 or amad1_12860 or amad1_14320.
- methylglyoxal + phosphate ⇌ glycerone phosphate in the intracellular. glycerone-phosphate phosphate-lyase (methylglyoxal-forming) (EC 4.2.3.3), encoded by amad1_02415.
- ATP + propionate ⇌ propanoyl phosphate + ADP in the intracellular. ATP:propanoate phosphotransferase (EC 2.7.2.1, 2.7.2.15), encoded by amad1_07565 or amad1_16660.
- ADP + phosphate + succinyl-CoA(5-) ⇌ CoA + succinate(2-) + ATP in the intracellular. Succinate:CoA ligase (ADP-forming) (EC 6.2.1.4, 6.2.1.5), encoded by amad1_10310 or amad1_10315.
- pyruvate + succinate(2-) ⇌ (2S,3R)-3-hydroxybutane-1,2,3-tricarboxylate in the intracellular. (2S,3R)-3-hydroxybutane-1,2,3-tricarboxylate pyruvate-lyase (succinate-forming) (EC 4.1.3.30), encoded by amad1_15630.
- (2S,3R)-3-hydroxybutane-1,2,3-tricarboxylate ⇌ (Z)-but-2-ene-1,2,3-tricarboxylate + H2O in the intracellular. (2S,3R)-3-Hydroxybutane-1,2,3-tricarboxylate hydro-lyase (EC 4.2.1.99), encoded by amad1_03635 or amad1_03655.
- H(+) + CoA + succinate(2-) + GTP ⇌ GDP(2-) + phosphate + succinyl-CoA(5-) in the intracellular. Succinate:CoA ligase (GDP-forming) (EC 6.2.1.4), encoded by amad1_10310 or amad1_10315.

Genes: amad1_10310, amad1_10315, amad1_08490, amad1_09185, amad1_16530, amad1_17270, amad1_02940, amad1_06670, amad1_12860, amad1_14320, amad1_02415, amad1_04905, amad1_12655, amad1_19370, amad1_19375, amad1_07570, amad1_03635, amad1_03655, amad1_07520, amad1_17525, amad1_07565, amad1_16660, amad1_15630